One subsystem of Gut microbiome atlas model msp_0361, a genome-scale metabolic model of Firmicutes bacterium CAG:170 (metagenomic species pangenome msp_0361): 9 reactions.
The model file names no subsystems; reactions are grouped by the subsystem or pathway that their identifiers have in BiGG, VMH, KEGG or MetaCyc, so a group may be only a fragment of its pathway.

- NAD + CoA + Acetaldehyde → NADH + Acetyl-CoA + H+ in the cytosol. acetaldehyde:NAD+ oxidoreductase (CoA-acetylating) (EC 1.2.1.10), no gene assigned.
- 2-Oxoglutarate + L-Phenylalanine ⇌ L-Glutamate + Phenylpyruvate in the cytosol. L-Phenylalanine:2-oxoglutarate aminotransferase (EC 2.6.1.1, 2.6.1.1, 2.6.1.9, 2.6.1.5, 2.6.1.57, 2.6.1.58, 2.6.1.9), no gene assigned.
- 2-Oxoglutarate + D-Phenylalanine ⇌ Phenylpyruvate + D-Glutamate in the cytosol. D-Phenylalanine:2-oxoglutarate aminotransferase (EC 2.6.1.21), no gene assigned.
- Pyruvate + Acetaldehyde ⇌ 4-Hydroxy-2-oxovalerate in the cytosol. 4-hydroxy-2-oxopentanoate pyruvate-lyase (EC 4.1.3.39), no gene assigned.
- CoA + 3-Oxoadipyl-CoA → Acetyl-CoA + Succinyl-CoA in the cytosol. Succinyl-CoA:acetyl-CoA C-acyltransferase (EC 2.3.1.16, 2.3.1.174), no gene assigned.
- S-Adenosyl-L-methionine + Caffeoyl-CoA → S-Adenosyl-homocysteine + H+ + Feruloyl-CoA in the cytosol. S-Adenosyl-L-methionine:caffeoyl-CoA 3-O-methyltransferase (EC 2.1.1.104), no gene assigned.
- NADH + H+ + (E)-Cinnamate → NAD + Phenylpropanoate in the cytosol. Phenylpropanoate:NAD+ delta2-oxidoreductase (EC 1.3.1.31), no gene assigned.
- H2O + H+ + 2-Phenylacetamide ⇌ NH3 + PACT in the cytosol. 2-phenylacetamide amidohydrolase (EC 3.5.1.4), no gene assigned.
- NADH + H+ + 3-Oxoadipyl-CoA → NAD + (3S)-3-Hydroxyadipyl-CoA in the cytosol. (S)-3-hydroxyacyl-CoA:NAD+ oxidoreductase (EC 1.1.1.35), no gene assigned.

Subsystem: Phenylalanine metabolism